Drug metabolism - cytochrome P450 in Rappaport israeli
Subsystem of 1839807.4 (emmamglass/ProbioticsAndWomensHealth), a genome-scale metabolic model of Rappaport israeli. It holds 7 reactions and 5 genes.
The model file names no subsystems; reactions are grouped by the subsystem or pathway that their identifiers have in BiGG, VMH, KEGG or MetaCyc, so a group may be only a fragment of its pathway.
Gene identifiers with a prefix, such as nci:NCTC10296_01347, appear to be sequence matches in KEGG and can belong to other species.

1. 4-Glutathionyl Cyclophosphamide Hydrolase (rxn11808_c), EC 2.5.1.18
   Aldophosphamide + GSH <=> 4-Glutathionyl cyclophosphamide + H2O  (cytosol)
   Genes: nci:NCTC10296_01347 or cpra:CPter91_2151 or cmp:Cha6605_2176

2. 2-phenyl-1,3-propanediol monocarbamate:NAD+ oxidoreductase (rxn11834_c), EC 1.1.1.1
   2-Phenyl-1,3-propanediol monocarbamate + NAD <=> 3-Carbamoyl-2-phenylpropionaldehyde + NADH + H+  (cytosol)
   Genes: bmk:DM80_4368

3. 4-hydroxy-5-phenyltetrahydro-1,3-oxazin-2-one:NAD+ oxidoreductase (rxn11838_c), EC 1.1.1.1
   4-Hydroxy-5-phenyltetrahydro-1,3-oxazin-2-one + NAD => 5-Phenyl-1,3-oxazinane-2,4-dione + NADH + H+  (cytosol)
   Genes: bmk:DM80_4368

4. alcophosphamide:NAD+ oxidoreductase (rxn11809_c), EC 1.1.1.1
   NADH + H+ + Aldophosphamide <=> Alcophosphamide + NAD  (cytosol)
   Genes: bmk:DM80_4368

5. Demethylcitalopram:Oxygen Oxidoreductase(Deaminating)(Flavin-Containing) (rxn12039_c), EC 1.4.3.4
   Demethylcitalopram + H2O + O2 => Methanamine + Citalopram aldehyde + H2O2  (cytosol)
   Genes: pcr:Pcryo_1131

6. Citalopram:oxygen oxidoreductase(deaminating)(flavin-containing) (rxn12038_c), EC 1.4.3.4
   Citalopram + H2O + O2 <=> (CH3)2NH + H2O2 + Citalopram aldehyde  (cytosol)
   Genes: pcr:Pcryo_1131

7. Didemethylcitalopram:Oxygen Oxidoreductase(Deaminating)(Flavin-Containing) (rxn11875_c), EC 1.4.3.4
   Didemethylcitalopram + H2O + O2 => NH3 + H2O2 + Citalopram aldehyde  (cytosol)
   Genes: pcr:Pcryo_1131